One subsystem of BiGGr 562_58444, a genome-scale metabolic model of Escherichia coli (genome 562.58444): 29 reactions and 25 genes.
The model file names no subsystems; reactions are grouped by the subsystem or pathway that their identifiers have in BiGG, VMH, KEGG or MetaCyc, so a group may be only a fragment of its pathway.

reaction | equation | compartment | EC | gene rule | PMID
dihydroorotase | (S)-dihydroorotate + H2O <=> N-carbamoyl-L-aspartate(2-) + hydron | cytosol | 3.5.2.3 | OFLCJFEN_03021 | -
orotidine-5'-phosphate decarboxylase | hydron + orotidine 5'-phosphate(3-) => CO2 + uridine 5'-monophosphate(2-) | cytosol | 4.1.1.23 | OFLCJFEN_02658 | -
GMP reductase | guanosine 5'-monophosphate(2-) + 2 hydron + NADPH(4-) => IMP(2-) + NADP(3-) + ammonium | cytosol | 1.7.1.7 | OFLCJFEN_04042 | -
IMP cyclohydrolase | H2O + IMP(2-) <=> 5-formamido-1-(5-phospho-D-ribosyl)imidazole-4-carboxamide(2-) | cytosol | 2.1.2.3, 3.5.4.10 | OFLCJFEN_04763 | -
phosphoribosylaminoimidazolecarboxamide formyltransferase | (6R)-10-formyltetrahydrofolate(2-) + 5-amino-1-(5-phospho-D-ribosyl)imidazole-4-carboxamide(2-) <=> 5-formamido-1-(5-phospho-D-ribosyl)imidazole-4-carboxamide(2-) + (6S)-5,6,7,8-tetrahydrofolate(2-) | cytosol | 2.1.2.3 | OFLCJFEN_04763 | -
phosphoribosylglycinamide formyltransferase | (6R)-10-formyltetrahydrofolate(2-) + N(1)-(5-phospho-beta-D-ribosyl)glycinamide(1-) <=> N(2)-formyl-N(1)-(5-phospho-beta-D-ribosyl)glycinamide(2-) + hydron + (6S)-5,6,7,8-tetrahydrofolate(2-) | cytosol | 2.1.2.2 | OFLCJFEN_01356 | -
phosphoribosylformylglycinamidine synthase | ATP(4-) + N(2)-formyl-N(1)-(5-phospho-beta-D-ribosyl)glycinamide(2-) + L-glutamine + H2O => ADP(3-) + 2-formamido-N(1)-(5-O-phosphonato-beta-D-ribosyl)acetamidine + L-glutamate(1-) + hydron + phosphate | cytosol | 6.3.5.3 | OFLCJFEN_01301 | -
phosphoribosylglycinamide synthase | ATP(4-) + glycine + 5-phospho-beta-D-ribosylaminium(1-) <=> ADP(3-) + N(1)-(5-phospho-beta-D-ribosyl)glycinamide(1-) + hydron + phosphate | cytosol | 6.3.4.13 | OFLCJFEN_04764 | -
GAR transformylase-T | ATP(4-) + formate + N(1)-(5-phospho-beta-D-ribosyl)glycinamide(1-) => ADP(3-) + N(2)-formyl-N(1)-(5-phospho-beta-D-ribosyl)glycinamide(2-) + hydron + phosphate | cytosol | 2.1.2, 2.1.2.- | OFLCJFEN_02218 | -
Phosphoribosylaminoimidazole synthase | ATP(4-) + 2-formamido-N(1)-(5-O-phosphonato-beta-D-ribosyl)acetamidine => 5-amino-1-(5-phospho-D-ribosyl)imidazole + ADP(3-) + 2 hydron + phosphate | cytosol | - | OFLCJFEN_01357 | -
Phosphoribosylaminoimidazole carboxylase | 5-amino-1-(5-phospho-D-ribosyl)imidazole + ATP(4-) + hydrogencarbonate => 5-carboxylatoamino-1-(5-O-phosphonato-D-ribosyl)imidazole(3-) + ADP(3-) + hydron + phosphate | cytosol | - | OFLCJFEN_03619 | -
phosphoribosylaminoimidazole carboxylase (mutase rxn) | 5-amino-1-(5-phosphonato-D-ribosyl)imidazole-4-carboxylate <=> 5-carboxylatoamino-1-(5-O-phosphonato-D-ribosyl)imidazole(3-) | cytosol | 5.4.99.18 | OFLCJFEN_03618 | -
IMP dehydrogenase | H2O + IMP(2-) + NAD(1-) => hydron + NADH(2-) + 5'-xanthylate(2-) | cytosol | 1.1.1.205 | OFLCJFEN_01347 | -
GMP synthase | ATP(4-) + L-glutamine + H2O + 5'-xanthylate(2-) => adenosine 5'-monophosphate(2-) + L-glutamate(1-) + guanosine 5'-monophosphate(2-) + 2 hydron + diphosphate(3-) | cytosol | 6.3.5.2 | OFLCJFEN_01348 | -
adenylsuccinate lyase | N(6)-(1,2-dicarboxylatoethyl)-AMP(4-) <=> adenosine 5'-monophosphate(2-) + fumarate(2-) | cytosol | 4.3.2.2 | OFLCJFEN_02953 | -
adenylosuccinate lyase | SAICAR(4-) <=> 5-amino-1-(5-phospho-D-ribosyl)imidazole-4-carboxamide(2-) + fumarate(2-) | cytosol | 4.3.2.2 | OFLCJFEN_02953 | -
Fumarate dependent DHORD | (S)-dihydroorotate + fumarate(2-) => orotate + succinate(2-) | cytosol | 1.3.98.1 | - | -
orotate phosphoribosyltransferase | orotidine 5'-phosphate(3-) + diphosphate(3-) <=> orotate + 5-O-phosphonato-alpha-D-ribofuranosyl diphosphate(5-) | cytosol | 2.4.2.10 | OFLCJFEN_00068 | -
glutamine phosphoribosyldiphosphate amidotransferase | L-glutamine + H2O + 5-O-phosphonato-alpha-D-ribofuranosyl diphosphate(5-) => L-glutamate(1-) + diphosphate(3-) + 5-phospho-beta-D-ribosylaminium(1-) | cytosol | 2.4.2.14 | OFLCJFEN_01514 | -
GMP synthase | ATP(4-) + ammonium + 5'-xanthylate(2-) => adenosine 5'-monophosphate(2-) + guanosine 5'-monophosphate(2-) + 2 hydron + diphosphate(3-) | cytosol | 6.3.5.2 | OFLCJFEN_01348 | -
adenylosuccinate synthase | L-aspartate(1-) + GTP(4-) + IMP(2-) => N(6)-(1,2-dicarboxylatoethyl)-AMP(4-) + GDP(3-) + 2 hydron + phosphate | cytosol | 6.3.4.4 | OFLCJFEN_04433 | -
dihydroorotic acid (menaquinone-8) | (S)-dihydroorotate + menaquinone-8 => menaquinol-8 + orotate | cytosol | - | OFLCJFEN_03122 | -
dihydoorotic acid dehydrogenase (quinone8) | (S)-dihydroorotate + ubiquinone-8 => orotate + ubiquinol-8 | cytosol | - | OFLCJFEN_03122 | -
CTP synthase (glutamine) | ATP(4-) + L-glutamine + H2O + UTP(4-) => ADP(3-) + CTP(4-) + L-glutamate(1-) + 2 hydron + phosphate | cytosol | 6.3.4.2 | OFLCJFEN_01060 | -
aspartate carbamoyltransferase | L-aspartate(1-) + carbamoyl phosphate(2-) => N-carbamoyl-L-aspartate(2-) + hydron + phosphate | cytosol | 2.1.3.2 | (OFLCJFEN_04361 and OFLCJFEN_04360) or OFLCJFEN_04360 | -
phosphoribosylaminoimidazolesuccinocarboxamide synthase | 5-amino-1-(5-phosphonato-D-ribosyl)imidazole-4-carboxylate + L-aspartate(1-) + ATP(4-) => SAICAR(4-) + ADP(3-) + hydron + phosphate | cytosol | 6.3.2.6 | OFLCJFEN_01369 | -
yUMP synthetase | D-ribofuranose 5-phosphate(2-) + uracil <=> H2O + pseudouridine 5'-phosphate(2-) | cytosol | - | OFLCJFEN_01659 | -
pseudouridine kinase | ATP(4-) + pseudouridine => ADP(3-) + hydron + pseudouridine 5'-phosphate(2-) | cytosol | - | OFLCJFEN_01658 | -
Purine Nucleoside Phorphoramidase | N(epsilon)-(5'-guanylyl)-N(alpha)-acetyl-L-lysine methyl ester(1-) + H2O => guanosine 5'-monophosphate(2-) + N(alpha)-acetyl-L-lysine methyl ester(1+) | cytosol | - | OFLCJFEN_02981 | -

Genes: OFLCJFEN_03021, OFLCJFEN_02658, OFLCJFEN_03122, OFLCJFEN_00068, OFLCJFEN_04763, OFLCJFEN_01347, OFLCJFEN_03618, OFLCJFEN_02953, OFLCJFEN_01060, OFLCJFEN_04433, OFLCJFEN_04361, OFLCJFEN_04360, OFLCJFEN_01348, OFLCJFEN_02218, OFLCJFEN_01514, OFLCJFEN_04042, OFLCJFEN_01356, OFLCJFEN_04764, OFLCJFEN_01301, OFLCJFEN_03619, OFLCJFEN_01369, OFLCJFEN_01357, OFLCJFEN_01659, OFLCJFEN_01658, OFLCJFEN_02981

Subsystem: Purine and Pyrimidine Biosynthesis